Roseibacterium-elongatum (paromita98/RECONSTRUCTION-OF-GENOME-SCALE-METABOLIC-MODEL): UDP-N-acetylmuramoyl-pentapeptide biosynthesis I (meso-diaminopimelate containing)
Organism: Roseicyclus elongatus
10 reactions and 7 genes.

1. glutamate racemase (rxn00193_c0), EC 5.1.1.3
   L-Glutamate ⇌ D-Glutamate  (cytosol)

2. UDP-N-acetylmuramoyl-L-alanine:D-glutamate ligase(ADP-forming) (rxn02008_c0), EC 6.3.2.9
   ATP + D-Glutamate + UDP-N-acetylmuramoyl-L-alanine → Phosphate + H+ + ADP + UDP-N-acetylmuramoyl-L-alanyl-D-glutamate  (cytosol)
   Genes: NZ_CP004372_1_3300733_3299639

3. UDP-N-acetylmuramoyl-L-alanyl-D-glutamate:(L)-meso-2,6-diaminoheptanedioate gamma-ligase (ADP-forming) (rxn02011_c0), EC 6.3.2.13
   ATP + meso-2,6-Diaminopimelate + UDP-N-acetylmuramoyl-L-alanyl-D-glutamate → Phosphate + H+ + ADP + UDP-N-acetylmuramoyl-L-alanyl-D-gamma-glutamyl-meso-2-6-diaminopimelate  (cytosol)
   Genes: NZ_CP004372_1_3304943_3303717

4. UDP-N-acetylmuramoyl-L-alanyl-D-glutamyl-meso-2,6-diaminoheptanedioate:D-alanyl-D-alanine ligase(ADP-forming) (rxn03164_c0), EC 6.3.2.10
   ATP + Ala-Ala + UDP-N-acetylmuramoyl-L-alanyl-D-gamma-glutamyl-meso-2-6-diaminopimelate → Phosphate + H+ + ADP + UDP-N-acetylmuramoyl-L-alanyl-D-glutamyl-6-carboxy-L-lysyl-D-alanyl- D-alanine  (cytosol)
   Genes: NZ_CP004372_1_3303705_3302332

5. Phosphoenolpyruvate:UDP-N-acetyl-D-glucosamine 1-carboxyvinyl-transferase (rxn00461_c0), EC 2.5.1.7
   Phosphoenolpyruvate + UDP-N-acetylglucosamine → Phosphate + UDP-N-acetylglucosamine enolpyruvate  (cytosol)
   Genes: NZ_CP004372_1_3425404_3424139

6. UDP-N-acetylmuramate:NADP+ oxidoreductase (rxn02284_c0), EC 1.3.1.98, 1.1.1.158
   H+ + NADH + UDP-N-acetylglucosamine enolpyruvate → NAD + UDP-MurNAc  (cytosol)
   Genes: NZ_CP004372_1_3294818_3293880

7. UDP-N-acetylmuramate:L-alanine ligase (ADP-forming) (rxn02286_c0), EC 6.3.2.8
   ATP + L-Alanine + UDP-MurNAc → Phosphate + H+ + ADP + UDP-N-acetylmuramoyl-L-alanine  (cytosol)
   Genes: NZ_CP004372_1_3296718_3295411

8. UDP-N-acetylmuramate:NADP+ oxidoreductase (rxn02285_c0), EC 1.3.1.98, 1.1.1.158
   H+ + NADPH + UDP-N-acetylglucosamine enolpyruvate → NADP + UDP-MurNAc  (cytosol)
   Genes: NZ_CP004372_1_3294818_3293880

9. D-AlanineD-Alanine ligase (ADP-forming) (rxn00851_c0), EC 6.3.2.4
   ATP + 2 D-Alanine → Phosphate + H+ + ADP + Ala-Ala  (cytosol)
   Genes: NZ_CP004372_1_3293777_3292860

10. UDP-N-acetylmuramoyl-L-alanyl-D-glutamyl-L-lysine:alanyl-D-alanine ligase (ADP-forming) (rxn03140_c0), EC 6.3.2.10
   ATP + Ala-Ala + UDP-N-acetylmuramoyl-L-alanyl-D-glutamyl-L-lysine → Phosphate + H+ + ADP + UDP-N-acetylmuramoyl-L-alanyl-D-glutamyl-L-lysyl-D-alanyl-D-alanine  (cytosol)
   Genes: NZ_CP004372_1_3303705_3302332